# Cardiolipin Biosynthesis CL(16:1(9Z)/20:0/20:0/20:1(11Z)) (SMP0098988, PW100011)

Organism: Drosophila melanogaster
Category: Metabolite Pathway / Metabolic

## Summary
Cardiolipin (CL) is an important component of the inner mitochondrial membrane where it constitutes about 20% of the total lipid composition. It is essential for the optimal function of numerous enzymes that are involved in mitochondrial energy metabolism (Wikipedia). Cardiolipin biosynthesis occurs mainly in the mitochondria, but there also exists an alternative synthesis route for CDP-diacylglycerol that takes place in the endoplasmic reticulum. This second route may supplement this pathway. All membrane-localized enzymes are coloured dark green in the image. First, dihydroxyacetone phosphate (or glycerone phosphate) from glycolysis is used by the cytosolic enzyme glycerol-3-phosphate dehydrogenase [NAD(+)] to synthesize sn-glycerol 3-phosphate. Second, the mitochondrial outer membrane enzyme glycerol-3-phosphate acyltransferase esterifies an acyl-group to the sn-1 position of sn-glycerol 3-phosphate to form 1-acyl-sn-glycerol 3-phosphate (lysophosphatidic acid or LPA). Third, the enzyme 1-acyl-sn-glycerol-3-phosphate acyltransferase converts LPA into phosphatidic acid (PA or 1,2-diacyl-sn-glycerol 3-phosphate) by esterifying an acyl-group to the sn-2 position of the glycerol backbone. PA is then transferred to the inner mitochondrial membrane to continue cardiolipin synthesis. Fourth, magnesium-dependent phosphatidate cytidylyltransferase catalyzes the conversion of PA into CDP-diacylglycerol. Fifth, CDP-diacylglycerol--glycerol-3-phosphate 3-phosphatidyltransferase synthesizes phosphatidylglycerophosphate (PGP). Sixth, phosphatidylglycerophosphatase and protein-tyrosine phosphatase dephosphorylates PGP to form phosphatidylglycerol (PG). Last, cardiolipin synthase catalyzes the synthesis of cardiolipin by transferring a phosphatidyl group from a second CDP-diacylglycerol to PG. It requires a divalent metal cation cofactor.

## Reactions
1. NADH + Dihydroxyacetone phosphate + Hydrogen Ion => NAD + Glycerol 3-phosphate; catalysed by Glycerol-3-phosphate dehydrogenase [NAD(+)], cytoplasmic (Gpdh)
2. Palmitoleyl-CoA + Glycerol 3-phosphate => Coenzyme A + LPA(16:1(9Z)/0:0); catalysed by BcDNA.GH07066 (mino)
3. Eicosanoyl-CoA + LPA(16:1(9Z)/0:0) => Coenzyme A + PA(16:1(9Z)/20:0); catalysed by 1-acyl-sn-glycerol-3-phosphate acyltransferase (Agpat1)
4. Transport: PA(16:1(9Z)/20:0) [Mitochondrial Outer Membrane] => PA(16:1(9Z)/20:0) [Mitochondrial Inner Membrane]
5. Cytidine triphosphate + PA(16:1(9Z)/20:0) => CDP-DG(16:1(9Z)/20:0) + Pyrophosphate; catalysed by Phosphatidate cytidylyltransferase (CdsA-RA); EC 2.7.7.41
6. CDP-DG(16:1(9Z)/20:0) + Glycerol 3-phosphate => Cytidine monophosphate + PGP(16:1(9Z)/20:0); catalysed by CDP-diacylglycerol--glycerol-3-phosphate 3-phosphatidyltransferase (PL D); EC 2.7.8.5
7. Water + PGP(16:1(9Z)/20:0) => Phosphate + PG(16:1(9Z)/20:0); catalysed by Phosphatidylglycerophosphatase and protein-tyrosine phosphatase 1 (PTPMT1)
8. CDP-DG(20:0/20:1(11Z)) + PG(16:1(9Z)/20:0) => Cytidine monophosphate + CL(16:1(9Z)/20:0/20:0/20:1(11Z)); catalysed by Probable cardiolipin synthase (CMP-forming) (CLS)

## Linked pathways
Glycolysis via Dihydroxyacetone phosphate

## Proteins
Phosphatidate cytidylyltransferase (CdsA-RA, B6IDT4); BcDNA.GH07066 (mino, Q9Y137); 1-acyl-sn-glycerol-3-phosphate acyltransferase (Agpat1, Q9VYJ4); Glycerol-3-phosphate dehydrogenase [NAD(+)], cytoplasmic (Gpdh, Q9VML0); CDP-diacylglycerol--glycerol-3-phosphate 3-phosphatidyltransferase (PL D, Q9VE36); Phosphatidylglycerophosphatase and protein-tyrosine phosphatase 1 (PTPMT1, Q9VCI6); Probable cardiolipin synthase (CMP-forming) (CLS, Q9VBN4)

## Metabolites
CDP-DG(16:1(9Z)/20:0); CDP-DG(20:0/20:1(11Z)); CL(16:1(9Z)/20:0/20:0/20:1(11Z)); Coenzyme A; Cytidine monophosphate; Cytidine triphosphate; Dihydroxyacetone phosphate; Eicosanoyl-CoA; Glycerol 3-phosphate; Hydrogen Ion; LPA(16:1(9Z)/0:0); NAD; NADH; PA(16:1(9Z)/20:0); PG(16:1(9Z)/20:0); PGP(16:1(9Z)/20:0); Palmitoleyl-CoA; Phosphate; Pyrophosphate; Water

## References
PMID 21676256, PMID 22409430, PMID 21985965, PMID 10731132, PMID 12537568, PMID 12537572